Carbon metabolism - Dictyoglomus thermophilum
KEGG pathway dth01200
Organism: Dictyoglomus thermophilum (Prokaryotes > Bacteria > Dictyoglomota > Dictyoglomus)
The steps and any description are KEGG's general ones. This genome's genes are matched to them by orthology.
Class: Pathway map

[Glycolysis (Embden-Meyerhof pathway), glucose => pyruvate (module M00001, complete in this genome)]
1) alpha-D-Glucose => alpha-D-Glucose 6-phosphate. ATP + alpha-D-Glucose <=> ADP + alpha-D-Glucose 6-phosphate (R01786, EC 2.7.1.2). Catalysed by glucokinase: DICTH_0734, DICTH_0988.
2) alpha-D-Glucose 6-phosphate <=> D-Fructose 6-phosphate (R13199, EC 5.3.1.9). Catalysed by glucose/mannose-6-phosphate isomerase: DICTH_1167.
3) D-Fructose 6-phosphate => D-Fructose 1,6-bisphosphate. ATP + D-Fructose 6-phosphate <=> ADP + D-Fructose 1,6-bisphosphate (R00756, EC 2.7.1.11). Catalysed by 6-phosphofructokinase 1: pfkA (DICTH_1280); ATP-dependent phosphofructokinase / diphosphate-dependent phosphofructokinase: DICTH_1276.
4) D-Fructose 1,6-bisphosphate <=> Glycerone phosphate + D-Glyceraldehyde 3-phosphate (R01068, EC 4.1.2.13). Catalysed by fructose-bisphosphate aldolase, class II: fba (DICTH_1737).
5) Glycerone phosphate <=> D-Glyceraldehyde 3-phosphate. D-Glyceraldehyde 3-phosphate <=> Glycerone phosphate (R01015, EC 5.3.1.1). Catalysed by triosephosphate isomerase (TIM): tpiA (DICTH_1005).
6) D-Glyceraldehyde 3-phosphate <=> 3-Phospho-D-glyceroyl phosphate. D-Glyceraldehyde 3-phosphate + Orthophosphate + NAD+ <=> 3-Phospho-D-glyceroyl phosphate + NADH + H+ (R01061, EC 1.2.1.12). Catalysed by glyceraldehyde 3-phosphate dehydrogenase (phosphorylating): gap (DICTH_1453).
7) 3-Phospho-D-glyceroyl phosphate <=> 3-Phospho-D-glycerate. ATP + 3-Phospho-D-glycerate <=> ADP + 3-Phospho-D-glyceroyl phosphate (R01512, EC 2.7.2.3). Catalysed by phosphoglycerate kinase: pgk (DICTH_1003).
8) 3-Phospho-D-glycerate <=> 2-Phospho-D-glycerate. 2-Phospho-D-glycerate <=> 3-Phospho-D-glycerate (R01518, EC 5.4.2.12). Catalysed by 2,3-bisphosphoglycerate-independent phosphoglycerate mutase: DICTH_1708.
9) 2-Phospho-D-glycerate <=> Phosphoenolpyruvate. 2-Phospho-D-glycerate <=> Phosphoenolpyruvate + H2O (R00658, EC 4.2.1.11). Catalysed by enolase 1/2/3: eno (DICTH_1319).
10) Phosphoenolpyruvate => Pyruvate. ATP + Pyruvate <=> ADP + Phosphoenolpyruvate (R00200, EC 2.7.1.40). Catalysed by pyruvate kinase: pyk (DICTH_1686).

[Glycine cleavage system (module M00621, complete in this genome)]
1) Glycine + Lipoylprotein <=> [Protein]-S8-aminomethyldihydrolipoyllysine + CO2 (R03425, EC 1.4.4.2). Catalysed by glycine cleavage system P protein (glycine dehydrogenase) subunit 1: DICTH_1407; glycine cleavage system P protein (glycine dehydrogenase) subunit 2: DICTH_1408.
2) [Protein]-S8-aminomethyldihydrolipoyllysine + Tetrahydrofolate <=> Dihydrolipoylprotein + 5,10-Methylenetetrahydrofolate + Ammonia (R04125, EC 2.1.2.10). Catalysed by glycine cleavage system T protein (aminomethyltransferase): gcvT (DICTH_1405).
3) Dihydrolipoylprotein => Lipoylprotein. Dihydrolipoylprotein + NAD+ <=> Lipoylprotein + NADH + H+ (R03815, EC 1.8.1.4). Catalysed by dihydrolipoyl dehydrogenase: lpdA (DICTH_0388).
4) From the substrate of step 2: Glycine + Tetrahydrofolate => Ammonia + 5,10-Methylenetetrahydrofolate. Glycine + Tetrahydrofolate + NAD+ <=> 5,10-Methylenetetrahydrofolate + Ammonia + CO2 + NADH + H+ (R01221, EC 1.4.1.27). Catalysed by glycine cleavage system P protein (glycine dehydrogenase) subunit 1: DICTH_1407; glycine cleavage system P protein (glycine dehydrogenase) subunit 2: DICTH_1408; dihydrolipoyl dehydrogenase: lpdA; glycine cleavage system T protein (aminomethyltransferase): gcvT; glycine cleavage system H protein: gcvH (DICTH_1406).

[Cysteine biosynthesis, serine => cysteine (module M00021, complete in this genome)]
1) L-Serine => O-Acetyl-L-serine. L-Serine + Acetyl-CoA <=> O-Acetyl-L-serine + CoA (R00586, EC 2.3.1.30). Catalysed by serine O-acetyltransferase: cysE (DICTH_1155).
2) O-Acetyl-L-serine + Hydrogen sulfide => L-Cysteine. O-Acetyl-L-serine + Hydrogen sulfide <=> L-Cysteine + Acetate (R00897, EC 2.5.1.47). Catalysed by cysteine synthase: cysK (DICTH_1733).

[Pentose phosphate pathway (Pentose phosphate cycle) (module M00004, partly present)]
1) beta-D-Glucose 6-phosphate => D-Glucono-1,5-lactone 6-phosphate. beta-D-Glucose 6-phosphate + NADP+ <=> D-Glucono-1,5-lactone 6-phosphate + NADPH + H+ (R02736, EC 1.1.1.363, 1.1.1.49). Catalysed by glucose-6-phosphate 1-dehydrogenase: zwf (DICTH_1756). Alternatively: beta-D-Glucose 6-phosphate + NAD+ <=> D-Glucono-1,5-lactone 6-phosphate + NADH + H+ (R10907, EC 1.1.1.363). Catalysed by glucose-6-phosphate 1-dehydrogenase: zwf.
2) D-Glucono-1,5-lactone 6-phosphate => 6-Phospho-D-gluconate. Reaction R02035. No gene is listed for this step.
3) 6-Phospho-D-gluconate => D-Ribulose 5-phosphate. 6-Phospho-D-gluconate + NADP+ <=> D-Ribulose 5-phosphate + CO2 + NADPH + H+ (R01528, EC 1.1.1.44). Catalysed by 6-phosphogluconate dehydrogenase: gnd (DICTH_1926). Alternatively: 6-Phospho-D-gluconate + NAD+ <=> D-Ribulose 5-phosphate + CO2 + NADH + H+ (R10221, EC 1.1.1.343). Catalysed by 6-phosphogluconate dehydrogenase: gnd.
4) D-Ribulose 5-phosphate <=> D-Xylulose 5-phosphate (R01529, EC 5.1.3.1). Catalysed by ribulose-phosphate 3-epimerase: rpe (DICTH_1329).
5) From the product of step 3: D-Ribulose 5-phosphate <=> D-Ribose 5-phosphate. D-Ribose 5-phosphate <=> D-Ribulose 5-phosphate (R01056, EC 5.3.1.6). Catalysed by ribose 5-phosphate isomerase B: rpiB (DICTH_0651).
6) D-Ribose 5-phosphate + D-Xylulose 5-phosphate <=> Sedoheptulose 7-phosphate + D-Glyceraldehyde 3-phosphate. Sedoheptulose 7-phosphate + D-Glyceraldehyde 3-phosphate <=> D-Ribose 5-phosphate + D-Xylulose 5-phosphate (R01641, EC 2.2.1.1). Catalysed by transketolase: DICTH_1910.
7) Sedoheptulose 7-phosphate + D-Glyceraldehyde 3-phosphate <=> D-Erythrose 4-phosphate + D-Fructose 6-phosphate. Reaction R08575. No gene is listed for this step.
8) D-Erythrose 4-phosphate + D-Xylulose 5-phosphate <=> D-Fructose 6-phosphate + D-Glyceraldehyde 3-phosphate. D-Fructose 6-phosphate + D-Glyceraldehyde 3-phosphate <=> D-Erythrose 4-phosphate + D-Xylulose 5-phosphate (R01067, EC 2.2.1.1). Catalysed by transketolase: DICTH_1910.
9) D-Fructose 6-phosphate <=> alpha-D-Glucose 6-phosphate. Reaction R13199 (DICTH_1167), as in step 2 of module M00001.
10) alpha-D-Glucose 6-phosphate <=> beta-D-Glucose 6-phosphate (R02739, EC 5.3.1.9). Catalysed by glucose/mannose-6-phosphate isomerase: DICTH_1167.

[Semi-phosphorylative Entner-Doudoroff pathway, gluconate => glycerate-3P (module M00308, partly present)]
1) D-Gluconic acid => 2-Dehydro-3-deoxy-D-gluconate. Reaction R01538. No gene is listed for this step.
2) 2-Dehydro-3-deoxy-D-gluconate => 2-Dehydro-3-deoxy-6-phospho-D-gluconate. ATP + 2-Dehydro-3-deoxy-D-gluconate <=> ADP + 2-Dehydro-3-deoxy-6-phospho-D-gluconate (R01541, EC 2.7.1.45). Catalysed by 2-dehydro-3-deoxygluconokinase: DICTH_0321.
3) 2-Dehydro-3-deoxy-6-phospho-D-gluconate <=> D-Glyceraldehyde 3-phosphate + Pyruvate (R05605, EC 4.1.2.14). Catalysed by 2-dehydro-3-deoxyphosphogluconate aldolase / (4S)-4-hydroxy-2-oxoglutarate aldolase: DICTH_0483.
4) D-Glyceraldehyde 3-phosphate <=> 3-Phospho-D-glyceroyl phosphate. Reaction R01061 (gap), as in step 6 of module M00001.
5) 3-Phospho-D-glyceroyl phosphate <=> 3-Phospho-D-glycerate. Reaction R01512 (pgk), as in step 7 of module M00001.

[C4-dicarboxylic acid cycle, NADP - malic enzyme type (module M00172, partly present)]
1) Phosphoenolpyruvate => Oxaloacetate. Orthophosphate + Oxaloacetate <=> H2O + Phosphoenolpyruvate + CO2 (R00345, EC 4.1.1.31). Catalysed by phosphoenolpyruvate carboxylase: ppcA (DICTH_0332).
2) Oxaloacetate <=> (S)-Malate. Reaction R00343. No gene is listed for this step.
3) (S)-Malate <=> Pyruvate + CO2. Reaction R00216. No gene is listed for this step.
4) Pyruvate => Phosphoenolpyruvate. ATP + Pyruvate + Orthophosphate <=> AMP + Phosphoenolpyruvate + Diphosphate (R00206, EC 2.7.9.1). Catalysed by pyruvate, orthophosphate dikinase: ppdK (DICTH_1202).

[Further reactions]
  Acetyl-CoA => Malonyl-CoA. ATP + Acetyl-CoA + HCO3- <=> ADP + Orthophosphate + Malonyl-CoA (R00742, EC 6.4.1.2). Catalysed by acetyl-CoA carboxylase, biotin carboxylase subunit: accC (DICTH_0897); acetyl-CoA carboxylase carboxyl transferase subunit alpha: accA (DICTH_1281); acetyl-CoA carboxylase carboxyl transferase subunit beta: accD (DICTH_1282); acetyl-CoA carboxylase biotin carboxyl carrier protein: accB (DICTH_0896).
  Succinate <=> Fumarate. Quinone + Succinate <=> Hydroquinone + Fumarate (R02164, EC 1.3.5.1). Catalysed by succinate dehydrogenase flavoprotein subunit: DICTH_0324.
  Fumarate <=> (S)-Malate. (S)-Malate <=> Fumarate + H2O (R01082, EC 4.2.1.2). Catalysed by fumarate hydratase subunit alpha: DICTH_1226; fumarate hydratase subunit beta: DICTH_1225.
  Acetyl-CoA <=> Pyruvate. 2 Reduced ferredoxin + Acetyl-CoA + CO2 + 2 H+ <=> 2 Oxidized ferredoxin + Pyruvate + CoA (R01196, EC 1.2.7.1, 1.2.7.11). Catalysed by pyruvate ferredoxin oxidoreductase alpha subunit: DICTH_1985; pyruvate ferredoxin oxidoreductase beta subunit: DICTH_1986; pyruvate ferredoxin oxidoreductase delta subunit: DICTH_1984; pyruvate ferredoxin oxidoreductase gamma subunit: DICTH_1983; 2-oxoglutarate/2-oxoacid ferredoxin oxidoreductase subunit alpha: DICTH_1571; 2-oxoglutarate/2-oxoacid ferredoxin oxidoreductase subunit beta: DICTH_1570.
  D-Erythrose 4-phosphate + Glycerone phosphate => Sedoheptulose 1,7-bisphosphate. Sedoheptulose 1,7-bisphosphate <=> Glycerone phosphate + D-Erythrose 4-phosphate (R01829, EC 4.1.2.13). Catalysed by fructose-bisphosphate aldolase, class II: fba.
  Succinyl-CoA <=> 2-Oxoglutarate. 2 Reduced ferredoxin + Succinyl-CoA + CO2 + 2 H+ <=> 2 Oxidized ferredoxin + 2-Oxoglutarate + CoA (R01197, EC 1.2.7.11, 1.2.7.3). Catalysed by 2-oxoglutarate/2-oxoacid ferredoxin oxidoreductase subunit alpha: DICTH_1571; 2-oxoglutarate/2-oxoacid ferredoxin oxidoreductase subunit beta: DICTH_1570.
  2-Oxoglutarate <=> Isocitrate. Isocitrate + NADP+ <=> 2-Oxoglutarate + CO2 + NADPH + H+ (R00267, EC 1.1.1.42). Catalysed by isocitrate dehydrogenase: DICTH_1941.
  Glycine => L-Serine. 5,10-Methylenetetrahydrofolate + Glycine + H2O <=> Tetrahydrofolate + L-Serine (R00945, EC 2.1.2.1). Catalysed by glycine hydroxymethyltransferase: glyA (DICTH_0652).
  D-Glycerate => 2-Phospho-D-glycerate. D-Glycerate + ATP <=> 2-Phospho-D-glycerate + ADP (R08572, EC 2.7.1.165). Catalysed by glycerate 2-kinase: DICTH_0141.
  (S)-Malate <=> Pyruvate. (S)-Malate + NAD+ <=> Pyruvate + CO2 + NADH + H+ (R00214, EC 1.1.1.38). Catalysed by malate dehydrogenase (oxaloacetate-decarboxylating): DICTH_0823.
  CO2 <=> Formylmethanofuran. Formylmethanofuran + 2 Oxidized ferredoxin + H2O <=> Methanofuran + 2 Reduced ferredoxin + CO2 + 2 H+ (R03015, EC 1.2.7.12). Catalysed by formylmethanofuran dehydrogenase subunit E: DICTH_1969.
  Acetate <=> Acetyl phosphate. ATP + Acetate <=> ADP + Acetyl phosphate (R00315, EC 2.7.2.1). Catalysed by acetate kinase: ackA (DICTH_0789).
  CO2 <=> CO. CO + H2O + 2 Oxidized ferredoxin <=> CO2 + 2 Reduced ferredoxin + 2 H+ (R07157, EC 1.2.7.4). Catalysed by anaerobic carbon-monoxide dehydrogenase iron sulfur subunit: DICTH_0169.
  Formate + Tetrahydrofolate => 10-Formyltetrahydrofolate. Tetrahydrofolate + Formate + ATP <=> ADP + Orthophosphate + 10-Formyltetrahydrofolate (R00943, EC 6.3.4.3). Catalysed by formate--tetrahydrofolate ligase: fhs (DICTH_1527).
  10-Formyltetrahydrofolate => 5,10-Methenyltetrahydrofolate. 5,10-Methenyltetrahydrofolate + H2O <=> 10-Formyltetrahydrofolate + H+ (R01655, EC 3.5.4.9). Catalysed by methylenetetrahydrofolate dehydrogenase (NADP+) / methenyltetrahydrofolate cyclohydrolase: DICTH_1526; methenyltetrahydrofolate cyclohydrolase: DICTH_0536.
  5,10-Methenyltetrahydrofolate => 5,10-Methylenetetrahydrofolate. 5,10-Methylenetetrahydrofolate + NADP+ <=> 5,10-Methenyltetrahydrofolate + NADPH (R01220, EC 1.5.1.5). Catalysed by methylenetetrahydrofolate dehydrogenase (NADP+) / methenyltetrahydrofolate cyclohydrolase: DICTH_1526.
  5,10-Methylenetetrahydrofolate => 5-Methyltetrahydrofolate. 5-Methyltetrahydrofolate + NAD+ <=> 5,10-Methylenetetrahydrofolate + NADH + H+ (R07168, EC 1.5.1.54). Catalysed by methylenetetrahydrofolate reductase (NADH): DICTH_1524.
  3-Phospho-D-glycerate => 3-Phosphonooxypyruvate. 3-Phospho-D-glycerate + NAD+ <=> 3-Phosphonooxypyruvate + NADH + H+ (R01513, EC 1.1.1.95). Catalysed by D-3-phosphoglycerate dehydrogenase / 2-oxoglutarate reductase: serA (DICTH_1741).
  D-Ribose 5-phosphate <=> 5-Phospho-alpha-D-ribose 1-diphosphate. ATP + D-Ribose 5-phosphate <=> AMP + 5-Phospho-alpha-D-ribose 1-diphosphate (R01049, EC 2.7.6.1). Catalysed by ribose-phosphate pyrophosphokinase: DICTH_0626.
  L-Glutamate => L-threo-3-Methylaspartate. L-threo-3-Methylaspartate <=> L-Glutamate (R00262, EC 5.4.99.1). Catalysed by methylaspartate mutase sigma subunit: mamA (DICTH_1232); methylaspartate mutase epsilon subunit: DICTH_1230.
  L-threo-3-Methylaspartate => Mesaconate. L-threo-3-Methylaspartate <=> Mesaconate + Ammonia (R03696, EC 4.3.1.2). Catalysed by methylaspartate ammonia-lyase: DICTH_1229.
  Pyruvate => Acetyl-CoA. Pyruvate + CoA + NAD+ <=> Acetyl-CoA + CO2 + NADH + H+ (R00209, EC 1.2.1.104). Catalysed by dihydrolipoyl dehydrogenase: lpdA; pyruvate dehydrogenase E2 component (dihydrolipoyllysine-residue acetyltransferase): DICTH_0303.
  2-Oxoglutarate => Succinyl-CoA. 2-Oxoglutarate + CoA + NAD+ <=> Succinyl-CoA + CO2 + NADH + H+ (R08549, EC 1.2.1.105). Catalysed by dihydrolipoyl dehydrogenase: lpdA.
  alpha-D-Glucose 6-phosphate <=> beta-D-Fructose 6-phosphate (R02740, EC 5.3.1.9). Catalysed by glucose/mannose-6-phosphate isomerase: DICTH_1167.
  L-Serine => Ammonia + Pyruvate. L-Serine <=> Pyruvate + Ammonia (R00220, EC 4.3.1.19). Catalysed by threonine dehydratase: ilvA (DICTH_1384).
  Formylmethanofuran => Formate. Formylmethanofuran + H2O <=> Formate + Methanofuran (R08060, EC 1.2.7.12). Catalysed by formylmethanofuran dehydrogenase subunit E: DICTH_1969.
  Formate => CO2. Formate + NAD+ <=> H+ + CO2 + NADH (R00519, EC 1.17.1.9). Catalysed by formate dehydrogenase major subunit: DICTH_1781.
  D-Gluconic acid => 6-Phospho-D-gluconate. ATP + D-Gluconic acid <=> ADP + 6-Phospho-D-gluconate (R01737, EC 2.7.1.12). Catalysed by gluconokinase: DICTH_1925.

[Modules complete in this genome]
  Cysteine biosynthesis, serine => cysteine (M00021)
  Glycolysis, core module involving three-carbon compounds (M00002)
  PRPP biosynthesis, ribose-5P => PRPP (M00005)
  Glycolysis (Embden-Meyerhof pathway), glucose => pyruvate (M00001)
  Glycine cleavage system (M00621)
  Pyruvate oxidation, pyruvate => acetyl-CoA (M00307)
